Phenylalanine metabolism in Escherichia coli EC1864
Subsystem of AGORA2 Escherichia coli EC1864, a genome-scale metabolic model of Escherichia coli EC1864, version 2.01. It holds 33 reactions and 36 genes.

- 3-hydroxycinnamic acid + H+ + NADH + O2 → 2,3-dihydroxicinnamic acid + H2O + NAD+ in the cytosol. 3-hydroxycinnamate hydroxylase (EC 1.14.13.-), encoded by ECEC1864_RS22375.
- 2,3-dihydroxicinnamic acid + O2 → H+ + 2-hydroxy-6-ketononatrienedioate in the cytosol. 2,3-dihydroxycinnamate 1,2-dioxygenase (EC 1.13.11.16), encoded by ECEC1864_RS22370.
- H2O + 2-hydroxy-6-ketononatrienedioate → Fumarate + H+ + 2-Oxopent-4-enoate in the cytosol. 2-hydroxy-6-ketononotrienedioate hydrolase (EC 3.7.1.14), encoded by ECEC1864_RS22365.
- H2O + 2-Oxopent-4-enoate → 4-Hydroxy-2-oxopentanoate in the cytosol. 2-oxopent-4-enoate hydratase (EC 4.2.1.80), encoded by ECEC1864_RS22360 or WP_000160723.1.
- 4-Hydroxy-2-oxopentanoate → Acetaldehyde + Pyruvate in the cytosol. 4-hydroxy-2-oxopentanoate aldolase (EC 4.1.3.39), encoded by (ECEC1864_RS22350 or WP_001013525.1) or (WP_001013525.1 or ECEC1864_RS22350).
- 3-(3-hydroxy-phenyl)propionate + H+ + NADH + O2 → 3-(2,3-Dihydroxyphenyl)propanoate + H2O + NAD+ in the cytosol. 3-(3-hydroxy-phenyl)propionate hydroxylase (EC 1.14.13.-), encoded by ECEC1864_RS22375.
- 3-(2,3-Dihydroxyphenyl)propanoate + O2 → H+ + 2-Hydroxy-6-oxonona-2,4-diene-1,9-dioate in the cytosol. 2,3-dihydroxypheylpropionate 1,2-dioxygenase (EC 1.13.11.16), encoded by ECEC1864_RS22370.
- H2O + 2-Hydroxy-6-oxonona-2,4-diene-1,9-dioate → H+ + 2-Oxopent-4-enoate + Succinate in the cytosol. 2-hydroxy-6-ketonona-2,4-dienedioic acid hydrolase (EC 3.7.1.-), encoded by ECEC1864_RS22365.
- D-Erythrose 4-phosphate + H2O + Phosphoenolpyruvate → 2-Dehydro-3-deoxy-D-arabino-heptonate 7-phosphate + phosphate in the cytosol. 3-deoxy-D-arabino-heptulosonate 7-phosphate synthetase (EC 4.1.2.15), encoded by unknown gene and (ECEC1864_RS14000 or ECEC1864_RS20470 or ECEC1864_RS08690) and unknown gene.
- 2-Dehydro-3-deoxy-D-arabino-heptonate 7-phosphate → 3-Dehydroquinate + phosphate in the cytosol. 3-dehydroquinate synthase (EC 4.2.3.4), encoded by ECEC1864_RS05095 or WP_000439863.1.
- 3-Dehydroquinate → 3-Dehydroshikimate + H2O in the cytosol. 3-dehydroquinate dehydratase, irreversible (EC 4.2.1.10), encoded by ECEC1864_RS14065.
- 3-Dehydroshikimate + H+ + NADPH ⇌ NADP+ + Shikimate in the cytosol. shikimate dehydrogenase (EC 1.1.1.25), encoded by ECEC1864_RS05510 or ECEC1864_RS14070 or WP_000451254.1 or WP_000383479.1.
- NAD+ + Shikimate ⇌ 3-Dehydroshikimate + H+ + NADH in the cytosol. shikimate:NAD+ 3-oxidoreductase, encoded by WP_000383479.1.
- ATP + Shikimate → ADP + H+ + Shikimate 5-phosphate in the cytosol. shikimate kinase (EC 2.7.1.71), encoded by 1005549.3.4295_1.peg.
- Phosphoenolpyruvate + Shikimate 5-phosphate ⇌ 5-O-(1-Carboxyvinyl)-3-phosphoshikimate + phosphate in the cytosol. 3-phosphoshikimate 1-carboxyvinyltransferase (EC 2.5.1.19), encoded by 1005549.3.1190_6.peg.
- 5-O-(1-Carboxyvinyl)-3-phosphoshikimate → chorismate + phosphate in the cytosol. chorismate synthase (EC 4.2.3.5), encoded by 1005549.3.3170.peg.
- chorismate → Prephenate in the cytosol. chorismate mutase (EC 5.4.99.5), encoded by 1005549.3.3493_10_13.peg or 1005549.3.3494_10_23.peg.
- L-Arogenate + 2-Oxoglutarate ⇌ L-glutamate + Prephenate in the cytosol. L-arogenate aminotransferase, encoded by WP_001303670.1 or ECEC1864_RS06445.
- 2-Oxoglutarate + L-phenylalanine ⇌ L-glutamate + keto-phenylpyruvate in the cytosol. Phenylalanine Transaminase (EC 2.6.1.1, 2.6.1.42, 2.6.1.5, 2.6.1.57, 2.6.1.58, 2.6.1.9), encoded by 1005549.3.1210_16_21.peg or 1005549.3.1210_16_21.peg or 1005549.3.2782_20.peg or 1005549.3.5125_16.peg.
- L-Arogenate + Oxaloacetate ⇌ L-aspartate + Prephenate in the cytosol. L-arogenate:2-oxoglutarate aminotransferase (EC 2.6.1.57), encoded by 1005549.3.1210_16_21.peg or 1005549.3.1210_16_21.peg or 1005549.3.2782_20.peg or 1005549.3.5125_16.peg.
- H+ + Prephenate → CO2 + H2O + keto-phenylpyruvate in the cytosol. prephenate dehydratase (EC 4.2.1.51), encoded by 1005549.3.3493_10_13.peg.
- NADP+ + Quinate ⇌ 3-Dehydroquinate + H+ + NADPH in the cytosol. L-quinate:NADP+ 3-oxidoreductase, encoded by WP_000383479.1.
- NAD+ + Quinate ⇌ 3-Dehydroquinate + H+ + NADH in the cytosol. Quinate:NAD+ 5-oxidoreductase, encoded by WP_000383479.1.
- H+ + Melilotate + NADH + O2 → 3-(2,3-Dihydroxyphenyl)propanoate + H2O + NAD+ in the cytosol. Melilotate 3-monooxygenase (EC 1.14.13.4), encoded by ECEC1864_RS22375.
- ATP + CoA + phenylacetate → AMP + phenylacetyl-CoA(4-) + Diphosphate in the cytosol. Phenylacetate Coenzyme A Ligase (EC 6.2.1.30), no gene assigned.
- H2O + O2 + phenylacetyl-CoA(4-) → cis-dihydrodiol derivative of phenylacetyl-CoA in the cytosol. predicted multicomponent oxygenase/reductase subunit for phenylacetic acid degradation (EC 1.14.13.149), no gene assigned.
- CoA + cis-dihydrodiol derivative of phenylacetyl-CoA + H2O → Acetyl-CoA + 3-hydroxyadipyl-CoA in the cytosol. Beta-ketoadipyl-CoA thiolase (EC 2.3.1.16), no gene assigned.
- H+ + L-phenylalanine → CO2 + 2-phenylethanamine in the cytosol. L-Phenylalanine Carboxy-Lyase (EC 4.1.1.28, 4.1.1.53), encoded by WP_001005582.1 or ECEC1864_RS01885.
- H+ + NADH + O2 + Phenylpropanoate → cis-3-(3-carboxyethyl)-3,5-cyclohexadiene-1,2-diol + NAD+ in the cytosol. Phenylpropanoate Dioxygenase (EC 1.14.12.19), encoded by ECEC1864_RS08960 or ECEC1864_RS08955 or (ECEC1864_RS0127595 and ECEC1864_RS08945).
- cis-3-(3-carboxyethyl)-3,5-cyclohexadiene-1,2-diol + NAD+ → 3-(2,3-Dihydroxyphenyl)propanoate + H+ + NADH in the cytosol. 2,3-dihydroxyphenylpropionate dehydrogenase (EC 1.3.1.87), encoded by ECEC1864_RS08950.
- L-phenylalanine ⇌ trans-Cinnamate + Ammonium in the cytosol. L-Phenylalanine ammonia-lyase, encoded by ECEC1864_RS29625 or WP_001301840.1.
- trans-Cinnamate + H+ + NADH + O2 → cis-3-(3-carboxyethenyl)-3,5-cyclohexadiene-1,2-diol + NAD+ in the cytosol. Cinnamate dioxygenase (EC 1.14.12.19, 1.14.12.-), encoded by ECEC1864_RS08960 or ECEC1864_RS08955.
- cis-3-(3-carboxyethenyl)-3,5-cyclohexadiene-1,2-diol + NAD+ → 2,3-dihydroxicinnamic acid + H+ + NADH in the cytosol. 2,3-dihydroxycinnamate dehydrogenase (EC 1.3.1.87), encoded by ECEC1864_RS08950.